# Biosynthesis of amino acids - Chryseobacterium rhizoplanae
KEGG pathway crhi01230
Organism: Chryseobacterium rhizoplanae (Prokaryotes > Bacteria > Bacteroidota > Chryseobacterium)
Derived from the reference map by orthology, which does not show that the pathway is active here.
Class: Pathway map

This map presents a modular architecture of the biosynthesis pathways of twenty amino acids, which may be viewed as consisting of the core part and its extensions. The core part is the KEGG module for conversion of three-carbon compounds from glyceraldehyde-3P to pyruvate, together with the pathways around serine and glycine. This KEGG module is the most conserved one in the KEGG MODULE database and is found in almost all the completely sequenced genomes. The extensions are the pathways containing the reaction modules RM001, RM033, RM032, and RM002 for biosynthesis of branched-chain amino acids (left) and basic amino acids (bottom), and the pathways for biosynthesis of histidine and aromatic amino acids (top right). It is interesting to note that the so-called essential amino acids that cannot be synthesized in human and other organisms generally appear in these extensions. Furthermore, the bottom extension of basic amino acids appears to be most divergent containing multiple pathways for lysine biosynthesis and multiple gene sets for arginine biosynthesis.

Valine/isoleucine biosynthesis, pyruvate => valine / 2-oxobutanoate => isoleucine (module M00019, complete in this genome)
1. Pyruvate => (S)-2-Acetolactate. (S)-2-Acetolactate + CO2 <=> 2 Pyruvate (R00226, EC 2.2.1.6). Catalysed by acetolactate synthase I/II/III large subunit: ilvB (KB553_22490); acetolactate synthase I/III small subunit: KB553_22495.
2. (S)-2-Acetolactate <=> 3-Hydroxy-3-methyl-2-oxobutanoic acid (R05071, EC 1.1.1.86). Catalysed by ketol-acid reductoisomerase: ilvC (KB553_22500).
3. 3-Hydroxy-3-methyl-2-oxobutanoic acid => (R)-2,3-Dihydroxy-3-methylbutanoate. (R)-2,3-Dihydroxy-3-methylbutanoate + NADP+ <=> 3-Hydroxy-3-methyl-2-oxobutanoic acid + NADPH + H+ (R04440, EC 1.1.1.86). Catalysed by ketol-acid reductoisomerase: ilvC.
Alternative to steps 2-3: (S)-2-Acetolactate => (R)-2,3-Dihydroxy-3-methylbutanoate. (R)-2,3-Dihydroxy-3-methylbutanoate + NADP+ <=> (S)-2-Acetolactate + NADPH + H+ (R04439, EC 1.1.1.86). Catalysed by ketol-acid reductoisomerase: ilvC.
4. (R)-2,3-Dihydroxy-3-methylbutanoate => 3-Methyl-2-oxobutanoic acid. (R)-2,3-Dihydroxy-3-methylbutanoate <=> 3-Methyl-2-oxobutanoic acid + H2O (R04441, EC 4.2.1.9). Catalysed by dihydroxy-acid dehydratase: ilvD (KB553_22485).
5. 3-Methyl-2-oxobutanoic acid <=> L-Valine. L-Valine + 2-Oxoglutarate <=> 3-Methyl-2-oxobutanoic acid + L-Glutamate (R01214, EC 2.6.1.42). Catalysed by branched-chain amino acid aminotransferase: KB553_01980, ilvE (KB553_22480).
6. New starting compound: 2-Oxobutanoate => (S)-2-Aceto-2-hydroxybutanoate. Pyruvate + 2-Oxobutanoate <=> (S)-2-Aceto-2-hydroxybutanoate + CO2 (R08648, EC 2.2.1.6). Catalysed by acetolactate synthase I/II/III large subunit: ilvB; acetolactate synthase I/III small subunit: KB553_22495.
7. (S)-2-Aceto-2-hydroxybutanoate <=> (R)-3-Hydroxy-3-methyl-2-oxopentanoate (R05069, EC 1.1.1.86). Catalysed by ketol-acid reductoisomerase: ilvC.
8. (R)-3-Hydroxy-3-methyl-2-oxopentanoate => (R)-2,3-Dihydroxy-3-methylpentanoate. (R)-2,3-Dihydroxy-3-methylpentanoate + NADP+ <=> (R)-3-Hydroxy-3-methyl-2-oxopentanoate + NADPH + H+ (R05068, EC 1.1.1.86). Catalysed by ketol-acid reductoisomerase: ilvC.
9. (R)-2,3-Dihydroxy-3-methylpentanoate => (S)-3-Methyl-2-oxopentanoic acid. (R)-2,3-Dihydroxy-3-methylpentanoate <=> (S)-3-Methyl-2-oxopentanoic acid + H2O (R05070, EC 4.2.1.9). Catalysed by dihydroxy-acid dehydratase: ilvD.
10. (S)-3-Methyl-2-oxopentanoic acid <=> L-Isoleucine. L-Isoleucine + 2-Oxoglutarate <=> (S)-3-Methyl-2-oxopentanoic acid + L-Glutamate (R02199, EC 2.6.1.42). Catalysed by branched-chain amino acid aminotransferase: KB553_01980, ilvE.

Histidine biosynthesis, PRPP => histidine (module M00026, complete in this genome)
1. 5-Phospho-alpha-D-ribose 1-diphosphate => 1-(5-Phospho-D-ribosyl)-ATP. 1-(5-Phospho-D-ribosyl)-ATP + Diphosphate <=> ATP + 5-Phospho-alpha-D-ribose 1-diphosphate (R01071, EC 2.4.2.17). Catalysed by ATP phosphoribosyltransferase: hisG (KB553_03190).
2. 1-(5-Phospho-D-ribosyl)-ATP => Phosphoribosyl-AMP. 1-(5-Phospho-D-ribosyl)-ATP + H2O <=> Phosphoribosyl-AMP + Diphosphate (R04035, EC 3.6.1.31). Catalysed by phosphoribosyl-AMP cyclohydrolase / phosphoribosyl-ATP pyrophosphohydrolase: hisIE (KB553_03225).
3. Phosphoribosyl-AMP => 5-(5-Phospho-D-ribosylaminoformimino)-1-(5-phosphoribosyl)-imidazole-4-carboxamide. Phosphoribosyl-AMP + H2O <=> 5-(5-Phospho-D-ribosylaminoformimino)-1-(5-phosphoribosyl)-imidazole-4-carboxamide (R04037, EC 3.5.4.19). Catalysed by phosphoribosyl-AMP cyclohydrolase / phosphoribosyl-ATP pyrophosphohydrolase: hisIE.
4. 5-(5-Phospho-D-ribosylaminoformimino)-1-(5-phosphoribosyl)-imidazole-4-carboxamide <=> N-(5'-Phospho-D-1'-ribulosylformimino)-5-amino-1-(5''-phospho-D-ribosyl)-4-imidazolecarboxamide (R04640, EC 5.3.1.16). Catalysed by phosphoribosylformimino-5-aminoimidazole carboxamide ribotide isomerase: hisA (KB553_03215).
5. N-(5'-Phospho-D-1'-ribulosylformimino)-5-amino-1-(5''-phospho-D-ribosyl)-4-imidazolecarboxamide => D-erythro-1-(Imidazol-4-yl)glycerol 3-phosphate. N-(5'-Phospho-D-1'-ribulosylformimino)-5-amino-1-(5''-phospho-D-ribosyl)-4-imidazolecarboxamide + L-Glutamine <=> D-erythro-1-(Imidazol-4-yl)glycerol 3-phosphate + 1-(5'-Phosphoribosyl)-5-amino-4-imidazolecarboxamide + L-Glutamate (R04558, EC 4.3.2.10). Catalysed by imidazole glycerol-phosphate synthase subunit HisF: hisF (KB553_03220); imidazole glycerol-phosphate synthase subunit HisH: hisH (KB553_03210).
6. D-erythro-1-(Imidazol-4-yl)glycerol 3-phosphate => 3-(Imidazol-4-yl)-2-oxopropyl phosphate. D-erythro-1-(Imidazol-4-yl)glycerol 3-phosphate <=> 3-(Imidazol-4-yl)-2-oxopropyl phosphate + H2O (R03457, EC 4.2.1.19). Catalysed by imidazoleglycerol-phosphate dehydratase / histidinol-phosphatase: hisB (KB553_03205).
7. 3-(Imidazol-4-yl)-2-oxopropyl phosphate => L-Histidinol phosphate. L-Histidinol phosphate + 2-Oxoglutarate <=> 3-(Imidazol-4-yl)-2-oxopropyl phosphate + L-Glutamate (R03243, EC 2.6.1.9). Catalysed by histidinol-phosphate aminotransferase: hisC (KB553_03200).
8. L-Histidinol phosphate => L-Histidinol. L-Histidinol phosphate + H2O <=> L-Histidinol + Orthophosphate (R03013, EC 3.1.3.15). Catalysed by imidazoleglycerol-phosphate dehydratase / histidinol-phosphatase: hisB.
9. L-Histidinol => L-Histidinal. L-Histidinol + NAD+ <=> L-Histidinal + NADH + H+ (R03012, EC 1.1.1.23). Catalysed by histidinol dehydrogenase: hisD (KB553_03195).
10. L-Histidinal => L-Histidine. L-Histidinal + H2O + NAD+ <=> L-Histidine + NADH + H+ (R01163, EC 1.1.1.23). Catalysed by histidinol dehydrogenase: hisD.

Tryptophan biosynthesis, chorismate => tryptophan (module M00023, complete in this genome)
1. Chorismate => Anthranilate. Chorismate + Ammonia <=> Anthranilate + Pyruvate + H2O (R00985, EC 4.1.3.27). Catalysed by anthranilate synthase component I: KB553_23185; anthranilate synthase component II: KB553_23180. Alternatively: Chorismate + L-Glutamine <=> Anthranilate + Pyruvate + L-Glutamate (R00986, EC 4.1.3.27). Catalysed by anthranilate synthase component I: KB553_23185; anthranilate synthase component II: KB553_23180.
2. Anthranilate => N-(5-Phospho-D-ribosyl)anthranilate. N-(5-Phospho-D-ribosyl)anthranilate + Diphosphate <=> Anthranilate + 5-Phospho-alpha-D-ribose 1-diphosphate (R01073, EC 2.4.2.18). Catalysed by anthranilate phosphoribosyltransferase: trpD (KB553_23175).
3. N-(5-Phospho-D-ribosyl)anthranilate <=> 1-(2-Carboxyphenylamino)-1-deoxy-D-ribulose 5-phosphate (R03509, EC 5.3.1.24). Catalysed by phosphoribosylanthranilate isomerase: KB553_23165.
4. 1-(2-Carboxyphenylamino)-1-deoxy-D-ribulose 5-phosphate => Indoleglycerol phosphate. 1-(2-Carboxyphenylamino)-1-deoxy-D-ribulose 5-phosphate <=> Indoleglycerol phosphate + CO2 + H2O (R03508, EC 4.1.1.48). Catalysed by indole-3-glycerol phosphate synthase: trpC (KB553_23170).
5. Indoleglycerol phosphate => L-Tryptophan. L-Serine + Indoleglycerol phosphate <=> L-Tryptophan + D-Glyceraldehyde 3-phosphate + H2O (R02722, EC 4.2.1.20). Catalysed by tryptophan synthase alpha chain: trpA (KB553_23150); tryptophan synthase beta chain: trpB (KB553_23155).

Glycolysis, core module involving three-carbon compounds (module M00002, complete in this genome)
1. Glycerone phosphate <=> D-Glyceraldehyde 3-phosphate. D-Glyceraldehyde 3-phosphate <=> Glycerone phosphate (R01015, EC 5.3.1.1). Catalysed by triosephosphate isomerase (TIM): tpiA (KB553_22440).
2. D-Glyceraldehyde 3-phosphate <=> 3-Phospho-D-glyceroyl phosphate. D-Glyceraldehyde 3-phosphate + Orthophosphate + NAD+ <=> 3-Phospho-D-glyceroyl phosphate + NADH + H+ (R01061, EC 1.2.1.12). Catalysed by glyceraldehyde 3-phosphate dehydrogenase (phosphorylating): gap (KB553_11780).
3. 3-Phospho-D-glyceroyl phosphate <=> 3-Phospho-D-glycerate. ATP + 3-Phospho-D-glycerate <=> ADP + 3-Phospho-D-glyceroyl phosphate (R01512, EC 2.7.2.3). Catalysed by phosphoglycerate kinase: KB553_15315.
4. 3-Phospho-D-glycerate <=> 2-Phospho-D-glycerate. 2-Phospho-D-glycerate <=> 3-Phospho-D-glycerate (R01518, EC 5.4.2.11, 5.4.2.12). Catalysed by 2,3-bisphosphoglycerate-dependent phosphoglycerate mutase: KB553_03615; 2,3-bisphosphoglycerate-independent phosphoglycerate mutase: gpmI (KB553_02250).
5. 2-Phospho-D-glycerate <=> Phosphoenolpyruvate. 2-Phospho-D-glycerate <=> Phosphoenolpyruvate + H2O (R00658, EC 4.2.1.11). Catalysed by enolase 1/2/3: eno (KB553_18255).
6. Phosphoenolpyruvate => Pyruvate. ATP + Pyruvate <=> ADP + Phosphoenolpyruvate (R00200, EC 2.7.1.40). Catalysed by pyruvate kinase: pyk (KB553_12680).

Threonine biosynthesis, aspartate => homoserine => threonine (module M00018, complete in this genome)
1. L-Aspartate => 4-Phospho-L-aspartate. ATP + L-Aspartate <=> ADP + 4-Phospho-L-aspartate (R00480, EC 2.7.2.4). Catalysed by aspartate kinase: KB553_01555, KB553_08290; bifunctional aspartokinase / homoserine dehydrogenase 1: thrA (KB553_11450), KB553_18435.
2. 4-Phospho-L-aspartate => L-Aspartate 4-semialdehyde. L-Aspartate 4-semialdehyde + Orthophosphate + NADP+ <=> 4-Phospho-L-aspartate + NADPH + H+ (R02291, EC 1.2.1.11). Catalysed by aspartate-semialdehyde dehydrogenase: KB553_17295.
3. L-Aspartate 4-semialdehyde => L-Homoserine. L-Homoserine + NAD+ <=> L-Aspartate 4-semialdehyde + NADH + H+ (R01773, EC 1.1.1.3). Catalysed by bifunctional aspartokinase / homoserine dehydrogenase 1: thrA, KB553_18435. Alternatively: L-Homoserine + NADP+ <=> L-Aspartate 4-semialdehyde + NADPH + H+ (R01775, EC 1.1.1.3). Catalysed by bifunctional aspartokinase / homoserine dehydrogenase 1: thrA, KB553_18435.
4. L-Homoserine => O-Phospho-L-homoserine. ATP + L-Homoserine <=> ADP + O-Phospho-L-homoserine (R01771, EC 2.7.1.39). Catalysed by homoserine kinase: KB553_11455.
5. O-Phospho-L-homoserine => L-Threonine. O-Phospho-L-homoserine + H2O <=> L-Threonine + Orthophosphate (R01466, EC 4.2.3.1). Catalysed by threonine synthase: thrC (KB553_11460).

Pentose phosphate pathway, non-oxidative phase, fructose-6P => ribose-5P (module M00007, complete in this genome)
1. D-Fructose 6-phosphate + D-Glyceraldehyde 3-phosphate <=> D-Erythrose 4-phosphate + D-Xylulose 5-phosphate (R01067, EC 2.2.1.1). Catalysed by transketolase: KB553_20600, KB553_20605.
2. D-Erythrose 4-phosphate + D-Fructose 6-phosphate <=> Sedoheptulose 7-phosphate + D-Glyceraldehyde 3-phosphate. Sedoheptulose 7-phosphate + D-Glyceraldehyde 3-phosphate <=> D-Erythrose 4-phosphate + D-Fructose 6-phosphate (R08575, EC 2.2.1.2). Catalysed by transaldolase: fsa (KB553_00865), fsa (KB553_05160).
3. Sedoheptulose 7-phosphate + D-Glyceraldehyde 3-phosphate <=> D-Ribose 5-phosphate + D-Xylulose 5-phosphate (R01641, EC 2.2.1.1). Catalysed by transketolase: KB553_20600, KB553_20605.
4. D-Xylulose 5-phosphate <=> D-Ribulose 5-phosphate. D-Ribulose 5-phosphate <=> D-Xylulose 5-phosphate (R01529, EC 5.1.3.1). Catalysed by ribulose-phosphate 3-epimerase: rpe (KB553_01955).
5. D-Ribulose 5-phosphate <=> D-Ribose 5-phosphate. D-Ribose 5-phosphate <=> D-Ribulose 5-phosphate (R01056, EC 5.3.1.6). Catalysed by ribose 5-phosphate isomerase B: rpiB (KB553_15310).

Citrate cycle, first carbon oxidation, oxaloacetate => 2-oxoglutarate (module M00010, complete in this genome)
1. Oxaloacetate + Acetyl-CoA => Citrate. Citrate + CoA <=> Acetyl-CoA + H2O + Oxaloacetate (R00351, EC 2.3.3.1). Catalysed by citrate synthase: KB553_18260.
2. Citrate => Isocitrate. Citrate <=> cis-Aconitate + H2O (R01325, EC 4.2.1.3). Catalysed by aconitate hydratase: KB553_13945; aconitate hydratase 2 / 2-methylisocitrate dehydratase: KB553_13940. Then: Isocitrate <=> cis-Aconitate + H2O (R01900, EC 4.2.1.3). Catalysed by aconitate hydratase: KB553_13945; aconitate hydratase 2 / 2-methylisocitrate dehydratase: KB553_13940. Alternatively: Citrate <=> Isocitrate (R01324, EC 4.2.1.3). Catalysed by aconitate hydratase: KB553_13945; aconitate hydratase 2 / 2-methylisocitrate dehydratase: KB553_13940.
3. Isocitrate => 2-Oxoglutarate. Isocitrate + NADP+ <=> Oxalosuccinate + NADPH + H+ (R01899, EC 1.1.1.42). Catalysed by isocitrate dehydrogenase: KB553_05915. Then: Oxalosuccinate <=> 2-Oxoglutarate + CO2 (R00268, EC 1.1.1.42). Catalysed by isocitrate dehydrogenase: KB553_05915. Alternatively: Isocitrate + NADP+ <=> 2-Oxoglutarate + CO2 + NADPH + H+ (R00267, EC 1.1.1.42). Catalysed by isocitrate dehydrogenase: KB553_05915.

Cysteine biosynthesis, serine => cysteine (module M00021, complete in this genome)
1. L-Serine => O-Acetyl-L-serine. L-Serine + Acetyl-CoA <=> O-Acetyl-L-serine + CoA (R00586, EC 2.3.1.30). Catalysed by serine O-acetyltransferase: KB553_03930, KB553_17435.
2. O-Acetyl-L-serine + Hydrogen sulfide => L-Cysteine. O-Acetyl-L-serine + Hydrogen sulfide <=> L-Cysteine + Acetate (R00897, EC 2.5.1.47). Catalysed by cysteine synthase: cysK (KB553_03935).

Cysteine biosynthesis, homocysteine + serine => cysteine (module M00338, complete in this genome)
1. L-Serine + L-Homocysteine => L-Cystathionine. L-Serine + L-Homocysteine <=> L-Cystathionine + H2O (R01290, EC 4.2.1.22). Catalysed by cystathionine beta-synthase: KB553_04275, KB553_08510.
2. L-Cystathionine => L-Cysteine. L-Cystathionine + H2O <=> L-Cysteine + Ammonia + 2-Oxobutanoate (R01001, EC 4.4.1.1). Catalysed by cystathionine gamma-lyase: KB553_08760.

Lysine biosynthesis, succinyl-DAP pathway, aspartate => lysine (module M00016, partly present)
1. L-Aspartate => 4-Phospho-L-aspartate. Reaction R00480 (KB553_01555, KB553_08290, thrA, KB553_18435), as in step 1 of module M00018.
2. 4-Phospho-L-aspartate => L-Aspartate 4-semialdehyde. Reaction R02291 (KB553_17295), as in step 2 of module M00018.
3. L-Aspartate 4-semialdehyde => (2S,4S)-4-Hydroxy-2,3,4,5-tetrahydrodipicolinate. L-Aspartate 4-semialdehyde + Pyruvate <=> (2S,4S)-4-Hydroxy-2,3,4,5-tetrahydrodipicolinate + H2O (R10147, EC 4.3.3.7). Catalysed by 4-hydroxy-tetrahydrodipicolinate synthase: KB553_03600, dapA (KB553_20170).
4. (2S,4S)-4-Hydroxy-2,3,4,5-tetrahydrodipicolinate => 2,3,4,5-Tetrahydrodipicolinate. 2,3,4,5-Tetrahydrodipicolinate + NAD+ + H2O <=> (2S,4S)-4-Hydroxy-2,3,4,5-tetrahydrodipicolinate + NADH + H+ (R04198, EC 1.17.1.8). Catalysed by 4-hydroxy-tetrahydrodipicolinate reductase: dapB (KB553_21540). Alternatively: 2,3,4,5-Tetrahydrodipicolinate + NADP+ + H2O <=> (2S,4S)-4-Hydroxy-2,3,4,5-tetrahydrodipicolinate + NADPH + H+ (R04199, EC 1.17.1.8). Catalysed by 4-hydroxy-tetrahydrodipicolinate reductase: dapB.
5. 2,3,4,5-Tetrahydrodipicolinate => N-Succinyl-2-L-amino-6-oxoheptanedioate. Succinyl-CoA + 2,3,4,5-Tetrahydrodipicolinate + H2O <=> CoA + N-Succinyl-2-L-amino-6-oxoheptanedioate (R04365, EC 2.3.1.117). Catalysed by 2,3,4,5-tetrahydropyridine-2,6-dicarboxylate N-succinyltransferase: KB553_03165.
6. N-Succinyl-2-L-amino-6-oxoheptanedioate => N-Succinyl-LL-2,6-diaminoheptanedioate. N-Succinyl-LL-2,6-diaminoheptanedioate + 2-Oxoglutarate <=> N-Succinyl-2-L-amino-6-oxoheptanedioate + L-Glutamate (R04475, EC 2.6.1.17). Catalysed by acetylornithine/N-succinyldiaminopimelate aminotransferase: KB553_00470, KB553_10815.
7. N-Succinyl-LL-2,6-diaminoheptanedioate => LL-2,6-Diaminoheptanedioate. Reaction R02734. No gene is listed for this step.
8. LL-2,6-Diaminoheptanedioate <=> meso-2,6-Diaminoheptanedioate (R02735, EC 5.1.1.7). Catalysed by diaminopimelate epimerase: dapF (KB553_00290).
9. meso-2,6-Diaminoheptanedioate => L-Lysine. meso-2,6-Diaminoheptanedioate <=> L-Lysine + CO2 (R00451, EC 4.1.1.20). Catalysed by diaminopimelate decarboxylase: lysA (KB553_14430).

Methionine biosynthesis, aspartate => homoserine => methionine (module M00017, partly present)
1. L-Aspartate => 4-Phospho-L-aspartate. Reaction R00480 (KB553_01555, KB553_08290, thrA, KB553_18435), as in step 1 of module M00018.
2. 4-Phospho-L-aspartate => L-Aspartate 4-semialdehyde. Reaction R02291 (KB553_17295), as in step 2 of module M00018.
3. L-Aspartate 4-semialdehyde => L-Homoserine. Reaction R01773 (thrA, KB553_18435), as in step 3 of module M00018. Alternatively: Reaction R01775 (thrA, KB553_18435), as in step 3 of module M00018.
4. L-Homoserine => O-Succinyl-L-homoserine. Succinyl-CoA + L-Homoserine <=> CoA + O-Succinyl-L-homoserine (R01777, EC 2.3.1.46). Catalysed by homoserine O-acetyltransferase/O-succinyltransferase: KB553_18430.
5. O-Succinyl-L-homoserine => L-Cystathionine. Reaction R03260. No gene is listed for this step.
6. From the product of step 3: L-Homoserine => O-Phospho-L-homoserine. Reaction R01771 (KB553_11455), as in step 4 of module M00018.
7. O-Phospho-L-homoserine => L-Cystathionine. Reaction R13363. No gene is listed for this step.
8. L-Cystathionine => L-Homocysteine. Reaction R01286. No gene is listed for this step.
9. L-Homocysteine => L-Methionine. 5-Methyltetrahydrofolate + L-Homocysteine <=> Tetrahydrofolate + L-Methionine (R00946, EC 2.1.1.13). Catalysed by 5-methyltetrahydrofolate--homocysteine methyltransferase: KB553_18445, metH (KB553_18455). Alternatively: 5-Methyltetrahydropteroyltri-L-glutamate + L-Homocysteine <=> Tetrahydropteroyltri-L-glutamate + L-Methionine (R04405, EC 2.1.1.14). Catalysed by 5-methyltetrahydropteroyltriglutamate--homocysteine methyltransferase: metE (KB553_04050).

Arginine biosynthesis, glutamate => acetylcitrulline => arginine (module M00845, partly present)
1. L-Glutamate => N-Acetyl-L-glutamate. Reaction R00259. No gene is listed for this step.
2. N-Acetyl-L-glutamate => N-Acetyl-L-glutamate 5-phosphate. ATP + N-Acetyl-L-glutamate <=> ADP + N-Acetyl-L-glutamate 5-phosphate (R02649, EC 2.7.2.8). Catalysed by acetylglutamate kinase: argB (KB553_00480).
3. N-Acetyl-L-glutamate 5-phosphate => N-Acetyl-L-glutamate 5-semialdehyde. N-Acetyl-L-glutamate 5-semialdehyde + Orthophosphate + NADP+ <=> N-Acetyl-L-glutamate 5-phosphate + NADPH + H+ (R03443, EC 1.2.1.38). Catalysed by N-acetyl-gamma-glutamyl-phosphate reductase: argC (KB553_00465).
4. N-Acetyl-L-glutamate 5-semialdehyde => N-Acetylornithine. N-Acetylornithine + 2-Oxoglutarate <=> N-Acetyl-L-glutamate 5-semialdehyde + L-Glutamate (R02283, EC 2.6.1.11). Catalysed by acetylornithine/N-succinyldiaminopimelate aminotransferase: KB553_00470, KB553_10815.
5. N-Acetylornithine + Carbamoyl phosphate => N-Acetyl-L-citrulline. Reaction R07245. No gene is listed for this step.
6. N-Acetyl-L-citrulline => L-Citrulline. N-Acetyl-L-citrulline + H2O <=> Acetate + L-Citrulline (R09107, EC 3.5.1.16). Catalysed by acetylornithine deacetylase: KB553_00485.
7. L-Citrulline + L-Aspartate => N-(L-Arginino)succinate. ATP + L-Citrulline + L-Aspartate <=> AMP + Diphosphate + N-(L-Arginino)succinate (R01954, EC 6.3.4.5). Catalysed by argininosuccinate synthase: argG (KB553_00460).
8. N-(L-Arginino)succinate => L-Arginine + Fumarate. N-(L-Arginino)succinate <=> Fumarate + L-Arginine (R01086, EC 4.3.2.1). Catalysed by argininosuccinate lyase: argH (KB553_00490).

Shikimate pathway, phosphoenolpyruvate + erythrose-4P => chorismate (module M00022, partly present)
1. Phosphoenolpyruvate + D-Erythrose 4-phosphate => 2-Dehydro-3-deoxy-D-arabino-heptonate 7-phosphate. Reaction R01826. No gene is listed for this step.
2. 2-Dehydro-3-deoxy-D-arabino-heptonate 7-phosphate => 3-Dehydroquinate. 2-Dehydro-3-deoxy-D-arabino-heptonate 7-phosphate <=> 3-Dehydroquinate + Orthophosphate (R03083, EC 4.2.3.4). Catalysed by 3-dehydroquinate synthase: aroB (KB553_03455).
3. 3-Dehydroquinate => 3-Dehydroshikimate. 3-Dehydroquinate <=> 3-Dehydroshikimate + H2O (R03084, EC 4.2.1.10). Catalysed by 3-dehydroquinate dehydratase II: KB553_17680.
4. 3-Dehydroshikimate => Shikimate. Reaction R02413. No gene is listed for this step.
5. Shikimate => Shikimate 3-phosphate. ATP + Shikimate <=> ADP + Shikimate 3-phosphate (R02412, EC 2.7.1.71). Catalysed by shikimate kinase: KB553_20275.
6. Shikimate 3-phosphate => 5-O-(1-Carboxyvinyl)-3-phosphoshikimate. Phosphoenolpyruvate + Shikimate 3-phosphate <=> Orthophosphate + 5-O-(1-Carboxyvinyl)-3-phosphoshikimate (R03460, EC 2.5.1.19). Catalysed by 3-phosphoshikimate 1-carboxyvinyltransferase: KB553_13380.
7. 5-O-(1-Carboxyvinyl)-3-phosphoshikimate => Chorismate. 5-O-(1-Carboxyvinyl)-3-phosphoshikimate <=> Chorismate + Orthophosphate (R01714, EC 4.2.3.5). Catalysed by chorismate synthase: aroC (KB553_11580).

Phenylalanine biosynthesis, chorismate => phenylpyruvate => phenylalanine (module M00024, partly present)
1. Chorismate <=> Prephenate (R01715, EC 5.4.99.5). Catalysed by chorismate mutase: KB553_01920.
2. Prephenate => Phenylpyruvate. Prephenate <=> Phenylpyruvate + H2O + CO2 (R01373, EC 4.2.1.51). Catalysed by prephenate dehydratase: pheA (KB553_23445).
3. Phenylpyruvate => L-Phenylalanine. L-Phenylalanine + 2-Oxoglutarate <=> Phenylpyruvate + L-Glutamate (R00694, EC 2.6.1.1, 2.6.1.9). Catalysed by aspartate aminotransferase: KB553_02075, KB553_04365, KB553_11175; histidinol-phosphate aminotransferase: hisC.

Tyrosine biosynthesis, chorismate => HPP => tyrosine (module M00025, partly present)
1. Chorismate => Prephenate. Reaction R01715 (KB553_01920), as in step 1 of module M00024.
2. Prephenate => 3-(4-Hydroxyphenyl)pyruvate. Prephenate + NAD+ <=> 3-(4-Hydroxyphenyl)pyruvate + CO2 + NADH + H+ (R01728, EC 1.3.1.12). Catalysed by prephenate dehydrogenase: KB553_22315.
3. 3-(4-Hydroxyphenyl)pyruvate => L-Tyrosine. L-Tyrosine + 2-Oxoglutarate <=> 3-(4-Hydroxyphenyl)pyruvate + L-Glutamate (R00734, EC 2.6.1.1, 2.6.1.9). Catalysed by aspartate aminotransferase: KB553_02075, KB553_04365, KB553_11175; histidinol-phosphate aminotransferase: hisC.

Isoleucine biosynthesis, pyruvate => 2-oxobutanoate (module M00535, partly present)
1. Pyruvate => (R)-2-Methylmalate. Reaction R07399. No gene is listed for this step.
2. (R)-2-Methylmalate => 2-Methylmaleate. (R)-2-Methylmalate <=> 2-Methylmaleate + H2O (R03896, EC 4.2.1.35). Catalysed by 3-isopropylmalate/(R)-2-methylmalate dehydratase large subunit: leuC (KB553_03340); 3-isopropylmalate/(R)-2-methylmalate dehydratase small subunit: leuD (KB553_03345).
3. 2-Methylmaleate => D-erythro-3-Methylmalate. 2-Methylmaleate + H2O <=> D-erythro-3-Methylmalate (R03898, EC 4.2.1.35). Catalysed by 3-isopropylmalate/(R)-2-methylmalate dehydratase large subunit: leuC; 3-isopropylmalate/(R)-2-methylmalate dehydratase small subunit: leuD.
4. D-erythro-3-Methylmalate => 2-Oxobutanoate. 2-Oxobutanoate + CO2 + NADH + H+ <=> D-erythro-3-Methylmalate + NAD+ (R00994, EC 1.1.1.85). Catalysed by 3-isopropylmalate dehydrogenase: leuB (KB553_03350).

Serine biosynthesis, glycerate-3P => serine (module M00020, partly present)
1. 3-Phospho-D-glycerate <=> 3-Phosphonooxypyruvate. 3-Phospho-D-glycerate + NAD+ <=> 3-Phosphonooxypyruvate + NADH + H+ (R01513, EC 1.1.1.95). Catalysed by D-3-phosphoglycerate dehydrogenase / 2-oxoglutarate reductase: KB553_02030, KB553_13915, KB553_23400.
2. 3-Phosphonooxypyruvate <=> O-Phospho-L-serine. O-Phospho-L-serine + 2-Oxoglutarate <=> 3-Phosphonooxypyruvate + L-Glutamate (R04173, EC 2.6.1.52). Catalysed by phosphoserine aminotransferase: serC (KB553_02035).
3. O-Phospho-L-serine => L-Serine. Reaction R00582. No gene is listed for this step.

Formaldehyde assimilation, ribulose monophosphate pathway (module M00345, partly present)
1. D-Ribulose 5-phosphate + Formaldehyde <=> D-arabino-Hex-3-ulose 6-phosphate. Reaction R05338. No gene is listed for this step.
2. D-arabino-Hex-3-ulose 6-phosphate <=> D-Fructose 6-phosphate. Reaction R05339. No gene is listed for this step.
3. D-Fructose 6-phosphate <=> D-Fructose 1,6-bisphosphate. ATP + D-Fructose 6-phosphate <=> ADP + D-Fructose 1,6-bisphosphate (R00756, EC 2.7.1.11). Catalysed by 6-phosphofructokinase 1: pfkA (KB553_11775).
4. D-Fructose 1,6-bisphosphate <=> D-Glyceraldehyde 3-phosphate. D-Fructose 1,6-bisphosphate <=> Glycerone phosphate + D-Glyceraldehyde 3-phosphate (R01068, EC 4.1.2.13). Catalysed by fructose-bisphosphate aldolase, class II: fbaA (KB553_16065).

Further reactions
L-Threonine => 2-Oxobutanoate. L-Threonine <=> 2-Oxobutanoate + Ammonia (R00996, EC 4.3.1.19). Catalysed by threonine dehydratase: ilvA (KB553_22505).
L-Methionine => S-Adenosyl-L-methionine. Orthophosphate + Diphosphate + S-Adenosyl-L-methionine <=> ATP + L-Methionine + H2O (R00177, EC 2.5.1.6). Catalysed by S-adenosylmethionine synthetase: metK (KB553_13865).
S-Adenosyl-L-homocysteine => S-Ribosyl-L-homocysteine. S-Adenosyl-L-homocysteine + H2O <=> S-Ribosyl-L-homocysteine + Adenine (R00194, EC 3.2.2.9). Catalysed by adenosylhomocysteine nucleosidase: KB553_03690.
N-Acetylornithine => L-Ornithine. N-Acetylornithine + H2O <=> Acetate + L-Ornithine (R00669, EC 3.5.1.16). Catalysed by acetylornithine deacetylase: KB553_00485.
(S)-1-Pyrroline-5-carboxylate => L-Proline. L-Proline + NADP+ <=> (S)-1-Pyrroline-5-carboxylate + NADPH + H+ (R01251, EC 1.5.1.2). Catalysed by pyrroline-5-carboxylate reductase: proC (KB553_11210).
L-Arogenate => L-Phenylalanine. L-Arogenate <=> L-Phenylalanine + H2O + CO2 (R00691, EC 4.2.1.51). Catalysed by prephenate dehydratase: pheA.
D-Ribose 5-phosphate => 5-Phospho-alpha-D-ribose 1-diphosphate. ATP + D-Ribose 5-phosphate <=> AMP + 5-Phospho-alpha-D-ribose 1-diphosphate (R01049, EC 2.7.6.1). Catalysed by ribose-phosphate pyrophosphokinase: KB553_16760.
3-Methyl-2-oxobutanoic acid => alpha-Isopropylmalate. alpha-Isopropylmalate + CoA <=> Acetyl-CoA + 3-Methyl-2-oxobutanoic acid + H2O (R01213, EC 2.3.3.13). Catalysed by 2-isopropylmalate synthase: KB553_03335.
alpha-Isopropylmalate => (2R,3S)-3-Isopropylmalate. (2R,3S)-3-Isopropylmalate <=> alpha-Isopropylmalate (R10170, EC 4.2.1.33). Catalysed by 3-isopropylmalate/(R)-2-methylmalate dehydratase large subunit: leuC; 3-isopropylmalate/(R)-2-methylmalate dehydratase small subunit: leuD.
(2R,3S)-3-Isopropylmalate => 4-Methyl-2-oxopentanoate. (2R,3S)-3-Isopropylmalate + NAD+ <=> 4-Methyl-2-oxopentanoate + CO2 + NADH + H+ (R10052, EC 1.1.1.85). Catalysed by 3-isopropylmalate dehydrogenase: leuB.
L-Aspartate <=> Oxaloacetate. L-Aspartate + 2-Oxoglutarate <=> Oxaloacetate + L-Glutamate (R00355, EC 2.6.1.1). Catalysed by aspartate aminotransferase: KB553_02075, KB553_04365, KB553_11175.
L-Aspartate => L-Asparagine. ATP + L-Aspartate + L-Glutamine + H2O <=> AMP + Diphosphate + L-Asparagine + L-Glutamate (R00578, EC 6.3.5.4). Catalysed by asparagine synthase (glutamine-hydrolysing): asnB (KB553_17520), asnB (KB553_20675).
L-Glutamate => L-Glutamine. ATP + L-Glutamate + Ammonia <=> ADP + Orthophosphate + L-Glutamine (R00253, EC 6.3.1.2). Catalysed by glutamine synthetase: KB553_16830.
L-Glutamine => L-Glutamate. 2 L-Glutamate + NADP+ <=> L-Glutamine + 2-Oxoglutarate + NADPH + H+ (R00114, EC 1.4.1.13). Catalysed by glutamate synthase (NADPH) large chain: gltB (KB553_23220); glutamate synthase (NADPH) small chain: KB553_23225.
L-Threonine <=> Glycine. L-Threonine <=> Glycine + Acetaldehyde (R00751, EC 4.1.2.48). Catalysed by threonine aldolase: KB553_04180.
Glycine <=> L-Serine. 5,10-Methylenetetrahydrofolate + Glycine + H2O <=> Tetrahydrofolate + L-Serine (R00945, EC 2.1.2.1). Catalysed by glycine hydroxymethyltransferase: KB553_10455.
L-Serine => Pyruvate. L-Serine <=> Pyruvate + Ammonia (R00220, EC 4.3.1.17, 4.3.1.19). Catalysed by L-serine dehydratase: KB553_22310; threonine dehydratase: ilvA.
(S)-1-Pyrroline-5-carboxylate => L-Proline. L-Proline + NAD+ <=> (S)-1-Pyrroline-5-carboxylate + NADH + H+ (R01248, EC 1.5.1.2). Catalysed by pyrroline-5-carboxylate reductase: proC.
O-Phospho-L-serine => L-Cysteine. O-Phospho-L-serine + Hydrogen sulfide <=> L-Cysteine + Orthophosphate (R07274, EC 2.5.1.47). Catalysed by cysteine synthase: cysK.
L-Histidinol => L-Histidine. L-Histidinol + 2 NAD+ + H2O <=> L-Histidine + 2 NADH + 2 H+ (R01158, EC 1.1.1.23). Catalysed by histidinol dehydrogenase: hisD.
L-Leucine <=> 4-Methyl-2-oxopentanoate. L-Leucine + 2-Oxoglutarate <=> 4-Methyl-2-oxopentanoate + L-Glutamate (R01090, EC 2.6.1.42). Catalysed by branched-chain amino acid aminotransferase: KB553_01980, ilvE.

Modules complete in this genome
Valine/isoleucine biosynthesis, pyruvate => valine / 2-oxobutanoate => isoleucine (M00019)
Cysteine biosynthesis, serine => cysteine (M00021)
Tryptophan biosynthesis, chorismate => tryptophan (M00023)
Histidine biosynthesis, PRPP => histidine (M00026)
Cysteine biosynthesis, homocysteine + serine => cysteine (M00338)
Citrate cycle, first carbon oxidation, oxaloacetate => 2-oxoglutarate (M00010)
Glycolysis, core module involving three-carbon compounds (M00002)
PRPP biosynthesis, ribose-5P => PRPP (M00005)
Pentose phosphate pathway, non-oxidative phase, fructose-6P => ribose-5P (M00007)
Threonine biosynthesis, aspartate => homoserine => threonine (M00018)
Isoleucine biosynthesis, threonine => 2-oxobutanoate => isoleucine (M00570)
Leucine biosynthesis, 2-oxoisovalerate => 2-oxoisocaproate (M00432)
